One subsystem of FNEB6-bin-1_model_KBase_model (celawson87/reverseEcology), a genome-scale metabolic model of an organism or community that the file does not name: 3 reactions and 2 genes.
The model file names no subsystems; reactions are grouped by the subsystem or pathway that their identifiers have in BiGG, VMH, KEGG or MetaCyc, so a group may be only a fragment of its pathway.

1. 4-hydroxy-5-phenyltetrahydro-1,3-oxazin-2-one:NAD+ oxidoreductase, EC 1.1.1.1
   NAD + 4-Hydroxy-5-phenyltetrahydro-1,3-oxazin-2-one ⇌ NADH + H+ + 5-Phenyl-1,3-oxazinane-2,4-dione  (cytosol_0)
   Genes: FNEB6-bin-1.genome.CDS.1560 or FNEB6-bin-1.genome.CDS.2839

2. alcophosphamide:NAD+ oxidoreductase, EC 1.1.1.1
   NADH + H+ + Aldophosphamide ⇌ NAD + Alcophosphamide  (cytosol_0)
   Genes: FNEB6-bin-1.genome.CDS.1560 or FNEB6-bin-1.genome.CDS.2839

3. 2-phenyl-1,3-propanediol monocarbamate:NAD+ oxidoreductase, EC 1.1.1.1
   NAD + 2-Phenyl-1,3-propanediol monocarbamate ⇌ NADH + H+ + 3-Carbamoyl-2-phenylpropionaldehyde  (cytosol_0)
   Genes: FNEB6-bin-1.genome.CDS.1560 or FNEB6-bin-1.genome.CDS.2839

Genes: FNEB6-bin-1.genome.CDS.1560, FNEB6-bin-1.genome.CDS.2839

Subsystem: Drug metabolism - cytochrome P450